43770.575 (emmamglass/PATHGENN): Biosynthesis of unsaturated fatty acids
Organism: Corynebacterium striatum
3 reactions and 6 genes.
The model file names no subsystems; reactions are grouped by the subsystem or pathway that their identifiers have in BiGG, VMH, KEGG or MetaCyc, so a group may be only a fragment of its pathway.
Identifiers like noh:G5V57_24765 are KEGG genes, often of other species, which seem to stand in for this genome's matching genes.

1. rxn07573 (rxn07573_c), EC 1.1.1.-
   3-Oxostearoyl-CoA + NADPH + H+ <=> 3-Hydroxystearoyl-CoA + NADP  (cytosol)
   Genes: noh:G5V57_24765 or mox:DAMO_1435 or cstr:CBE89_03925 or cstr:CBE89_03075 or dwd:DSCW_59070

2. rxn07740 (rxn07740_c), EC 1.3.3.6
   (2E,6Z,9Z,12Z,15Z,18Z)-Tetracosahexa-2,6,9,12,15,18-enoyl-CoA + FADH2 => (6Z,9Z,12Z,15Z,18Z)-Tetracosapentaenoyl-CoA + FAD  (cytosol)
   Genes: cstr:CBE89_03065

3. rxn07724 (rxn07724_c), EC 1.3.3.6
   (2E,6Z,9Z,12Z,15Z,18Z,21Z)-Tetracosahepta-2,6,9,12,15,18,21-enoyl- CoA + FADH2 => (6Z,9Z,12Z,15Z,18Z,21Z)-Tetracosahexaenoyl-CoA + FAD  (cytosol)
   Genes: cstr:CBE89_03065